Energy Metabolism in an organism or community that the file does not name
Subsystem of SRR9222262.asm1 (Gibbons-Lab/2021_microbiome_course_data), a genome-scale metabolic model of an organism or community that the file does not name. It holds 5 reactions and 8 genes.
The model file names no subsystems; reactions are grouped by the subsystem or pathway that their identifiers have in BiGG, VMH, KEGG or MetaCyc, so a group may be only a fragment of its pathway.

reaction | equation | compartment | EC | gene rule | PMID
Cytochrome-c oxidase (2 protons translocated) periplasm | 2 Ferrocytochrome C [cytosol] + 4 H+ [cytosol] + 0.5 O2 [cytosol] => 2 Ferricytochrome c [cytosol] + H2O [cytosol] + 2 H+ [periplasm] | several | 1.9.3.1 | - | -
Cytochrome b Cytochrome c electron transfer | Ferricytochrome c + Ferrocytochrome c C42H53FeN8O6S2 <=> Ferricytochrome b + Ferrocytochrome C | cytosol | - | k141_74_298 | -
Cytochrome b Menaquinone oxidoreductase | 2 Ferricytochrome b [cytosol] + Menaquinol 8 [cytosol] => 2 Ferrocytochrome c C42H53FeN8O6S2 [cytosol] + 2 H+ [periplasm] + Menaquinone 8 [cytosol] | several | - | k141_27_18 | -
Menaquinone:FAD oxidoreductase | FADH2 + Menaquinone 8 => FAD + Menaquinol 8 | cytosol | - | k141_30_86 or (k141_30_85 and k141_30_86) | -
Hydrogenase (menaquinone8: 2 protons) | Hydrogen [cytosol] + 2 H+ [cytosol] + Menaquinone 8 [cytosol] => 2 H+ [extracellular space] + Menaquinol 8 [cytosol] | several | - | k141_27_12 and k141_27_13 and k141_27_14 and k141_27_15 | -

Genes: k141_74_298, k141_27_18, k141_30_86, k141_30_85, k141_27_12, k141_27_13, k141_27_14, k141_27_15